Microbial metabolism in diverse environments - Gordonia jinghuaiqii (part 2 of 2)
KEGG pathway gji01120
Organism: Gordonia jinghuaiqii (Prokaryotes > Bacteria > Actinomycetota > Gordonia)
Projected from a reference pathway through KEGG orthologs, so not all of it need apply to this organism.

Further reactions
D-Ribose 5-phosphate <=> 5-Phospho-alpha-D-ribose 1-diphosphate. ATP + D-Ribose 5-phosphate <=> AMP + 5-Phospho-alpha-D-ribose 1-diphosphate (R01049, EC 2.7.6.1). Catalysed by ribose-phosphate pyrophosphokinase: H1R19_00430, H1R19_07515, H1R19_20270.
L-Serine <=> 5,10-Methylenetetrahydromethanopterin. L-Serine + 5,6,7,8-Tetrahydromethanopterin <=> 5,10-Methylenetetrahydromethanopterin + Glycine + H2O (R09099, EC 2.1.2.1). Catalysed by glycine hydroxymethyltransferase: H1R19_08000, H1R19_09260.
2-Phospho-D-glycerate <=> 3-Phospho-D-glycerate (R01518, EC 5.4.2.11). Catalysed by 2,3-bisphosphoglycerate-dependent phosphoglycerate mutase: H1R19_04400.
alpha-D-Glucose 6-phosphate <=> beta-D-Fructose 6-phosphate (R02740, EC 5.3.1.9). Catalysed by glucose-6-phosphate isomerase: pgi.
Toluate <=> cis-1,2-Dihydroxy-4-methylcyclohexa-3,5-diene-1-carboxylate. Toluate + Oxygen + NADPH + H+ <=> cis-1,2-Dihydroxy-4-methylcyclohexa-3,5-diene-1-carboxylate + NADP+ (R05291, EC 1.14.12.-). Catalysed by benzoate/toluate 1,2-dioxygenase subunit alpha: benA; benzoate/toluate 1,2-dioxygenase subunit beta: benB; benzoate/toluate 1,2-dioxygenase reductase component: H1R19_20000.
Homogentisate <=> 4-Maleylacetoacetate. Homogentisate + Oxygen <=> 4-Maleylacetoacetate (R02519, EC 1.13.11.5). Catalysed by homogentisate 1,2-dioxygenase: H1R19_01040, H1R19_22570.
3-Fumarylpyruvate <=> Fumarate + Pyruvate. 3-Fumarylpyruvate + H2O <=> Fumarate + Pyruvate (R01085, EC 3.7.1.5). Catalysed by acylpyruvate hydrolase: H1R19_06660.
3,4-Dihydroxybenzoate <=> 3-Carboxy-cis,cis-muconate. 3,4-Dihydroxybenzoate + Oxygen <=> 3-Carboxy-cis,cis-muconate (R01631, EC 1.13.11.3). Catalysed by protocatechuate 3,4-dioxygenase, alpha subunit: pcaG (H1R19_00995); protocatechuate 3,4-dioxygenase, beta subunit: pcaH (H1R19_01000).
Benzoate <=> (1R,6S)-1,6-Dihydroxycyclohexa-2,4-diene-1-carboxylate. Benzoate + NADPH + H+ + Oxygen <=> (1R,6S)-1,6-Dihydroxycyclohexa-2,4-diene-1-carboxylate + NADP+ (R05622, EC 1.14.12.10). Catalysed by benzoate/toluate 1,2-dioxygenase subunit alpha: benA; benzoate/toluate 1,2-dioxygenase subunit beta: benB; benzoate/toluate 1,2-dioxygenase reductase component: H1R19_20000.
Formaldehyde <=> Formate. 2 Formaldehyde + H2O <=> Formate + Methanol (R00614, EC 1.2.98.1). Catalysed by formaldehyde dismutase / methanol dehydrogenase: mdo (H1R19_09330).
S-(Hydroxymethyl)glutathione <=> S-Formylglutathione. S-(Hydroxymethyl)glutathione + NAD+ <=> S-Formylglutathione + NADH + H+ (R06983, EC 1.1.1.284). Catalysed by S-(hydroxymethyl)glutathione dehydrogenase / alcohol dehydrogenase: H1R19_15135.
Methylamine <=> N-Methyl-L-glutamate. Methylamine + L-Glutamate <=> Ammonia + N-Methyl-L-glutamate (R01586, EC 2.1.1.21). Catalysed by methylamine---glutamate N-methyltransferase subunit A: H1R19_22705; methylamine---glutamate N-methyltransferase subunit B: H1R19_22700; methylamine---glutamate N-methyltransferase subunit C: H1R19_22695.
D-Gluconic acid <=> 6-Phospho-D-gluconate. ATP + D-Gluconic acid <=> ADP + 6-Phospho-D-gluconate (R01737, EC 2.7.1.12). Catalysed by gluconokinase: H1R19_02075.
L-Aspartate 4-semialdehyde <=> (2S,4S)-4-Hydroxy-2,3,4,5-tetrahydrodipicolinate. L-Aspartate 4-semialdehyde + Pyruvate <=> (2S,4S)-4-Hydroxy-2,3,4,5-tetrahydrodipicolinate + H2O (R10147, EC 4.3.3.7). Catalysed by 4-hydroxy-tetrahydrodipicolinate synthase: dapA (H1R19_10510), H1R19_20800, H1R19_22370.
L-2,4-Diaminobutanoate <=> 1,3-Diaminopropane. L-2,4-Diaminobutanoate <=> 1,3-Diaminopropane + CO2 (R07650, EC 4.1.1.86). Catalysed by L-2,4-diaminobutyrate decarboxylase: H1R19_02625.
5-Hydroxyectoine <=> (2S,3S)-2-Acetamido-3-hydroxy-4-aminobutyrate. 5-Hydroxyectoine + H2O <=> (2S,3S)-2-Acetamido-3-hydroxy-4-aminobutyrate (R13638, EC 3.5.4.44). Catalysed by ectoine hydrolase: H1R19_19420.
Pimeloyl-CoA <=> 6-Carboxyhex-2-enoyl-CoA. Pimeloyl-CoA + NAD+ <=> 6-Carboxyhex-2-enoyl-CoA + NADH + H+ (R05311, EC 1.3.1.62). Catalysed by pimeloyl-CoA dehydrogenase large subunit: H1R19_02925; pimeloyl-CoA dehydrogenase small subunit: H1R19_16305.
3-Hydroxypimeloyl-CoA <=> 3-Oxopimeloyl-CoA. 3-Hydroxypimeloyl-CoA + NAD+ <=> 3-Oxopimeloyl-CoA + NADH + H+ (R05305, EC 1.1.1.35). Catalysed by 3-hydroxyacyl-CoA dehydrogenase / enoyl-CoA hydratase / 3-hydroxybutyryl-CoA epimerase: H1R19_21450; 3-hydroxyacyl-CoA dehydrogenase: H1R19_07015.
3-Oxopimeloyl-CoA <=> Glutaryl-CoA. 3-Oxopimeloyl-CoA + CoA <=> Glutaryl-CoA + Acetyl-CoA (R05586, EC 2.3.1.16). Catalysed by acetyl-CoA acyltransferase: H1R19_02000, H1R19_05740, H1R19_06305, H1R19_07345, H1R19_18805, H1R19_18900, H1R19_19870, H1R19_19925.
Xanthine <=> Urate. Xanthine + NAD+ + H2O <=> Urate + NADH + H+ (R02103, EC 1.17.1.4). Catalysed by xanthine dehydrogenase YagR molybdenum-binding subunit: H1R19_08840; xanthine dehydrogenase YagS FAD-binding subunit: H1R19_08845; xanthine dehydrogenase YagT iron-sulfur-binding subunit: H1R19_08850.
5-Hydroxyisourate <=> 5-Hydroxy-2-oxo-4-ureido-2,5-dihydro-1H-imidazole-5-carboxylate. 5-Hydroxyisourate + H2O <=> 5-Hydroxy-2-oxo-4-ureido-2,5-dihydro-1H-imidazole-5-carboxylate (R06601, EC 3.5.2.17). Catalysed by 5-hydroxyisourate hydrolase: uraH (H1R19_08805).
5-Hydroxy-2-oxo-4-ureido-2,5-dihydro-1H-imidazole-5-carboxylate <=> (S)-Allantoin. 5-Hydroxy-2-oxo-4-ureido-2,5-dihydro-1H-imidazole-5-carboxylate <=> (S)-Allantoin + CO2 (R06604, EC 4.1.1.97). Catalysed by 2-oxo-4-hydroxy-4-carboxy-5-ureidoimidazoline decarboxylase: uraD (H1R19_08810).
(S)-Allantoin <=> Allantoate. (S)-Allantoin + H2O <=> Allantoate (R02425, EC 3.5.2.5). Catalysed by allantoinase: allB (H1R19_05860); allantoinase: puuE (H1R19_10185).
Urea <=> HCO3- + Ammonia. Urea + 2 H2O <=> HCO3- + 2 Ammonia (R13420, EC 3.5.1.5). Catalysed by urease subunit alpha: ureC (H1R19_07105), H1R19_13220; urease subunit beta: H1R19_07100, H1R19_13225; urease subunit gamma: ureA (H1R19_07090), H1R19_13230.
Ammonia <=> L-Glutamine. ATP + L-Glutamate + Ammonia <=> ADP + Orthophosphate + L-Glutamine (R00253, EC 6.3.1.2). Catalysed by glutamine synthetase: H1R19_01220, H1R19_06420, glnA (H1R19_14865), glnA (H1R19_14910), H1R19_22215, glnT (H1R19_22710).
(S)-Ureidoglycine <=> (S)-Ureidoglycolate. (S)-Ureidoglycine + H2O <=> (S)-Ureidoglycolate + Ammonia (R05554, EC 3.5.3.26). Catalysed by (S)-ureidoglycine aminohydrolase: H1R19_05895.
(S)-Allantoin <=> (R)(-)-Allantoin (R03925, EC 5.1.99.3). Catalysed by allantoin racemase: H1R19_04875, H1R19_05870.
Urate <=> 5-Hydroxyisourate. Urate + NADH + H+ + Oxygen <=> 5-Hydroxyisourate + NAD+ + H2O (R09514, EC 1.14.13.113). Catalysed by FAD-dependent urate hydroxylase: hpxO (H1R19_15970).
Acrylic acid <=> Acrylamide. Acrylic acid + Ammonia <=> Acrylamide + H2O (R05551, EC 3.5.1.4). Catalysed by amidase: H1R19_02945, H1R19_17465, H1R19_21830, H1R19_22110.
3'-Phosphoadenylyl sulfate <=> Adenylyl sulfate. 3'-Phosphoadenylyl sulfate + H2O <=> Adenylyl sulfate + Orthophosphate (R00508, EC 3.1.3.7). Catalysed by 3'(2'), 5'-bisphosphate nucleotidase: H1R19_04125, H1R19_06500; bifunctional oligoribonuclease and PAP phosphatase NrnA: H1R19_10375.
O-Succinyl-L-homoserine + Hydrogen sulfide <=> L-Homocysteine + Succinate (R01288, EC 2.5.1.48, 2.5.1.-). Catalysed by cystathionine gamma-synthase: H1R19_07870; O-succinylhomoserine sulfhydrylase: H1R19_19075.
Hydrogen sulfide <=> Polysulfide. n Hydrogen sulfide + n Quinone <=> Polysulfide + n Hydroquinone (R10152, EC 1.8.5.4). Catalysed by sulfide:quinone oxidoreductase: H1R19_16565.
Thiosulfate <=> Sulfite. Thiosulfate + Cyanide ion <=> Sulfite + Thiocyanate (R01931, EC 2.8.1.1). Catalysed by thiosulfate/3-mercaptopyruvate sulfurtransferase: H1R19_08905, H1R19_10910, H1R19_18630, H1R19_19960.
D-Glucose 1-phosphate <=> UDP-glucose. UTP + D-Glucose 1-phosphate <=> Diphosphate + UDP-glucose (R00289, EC 2.7.7.9). Catalysed by UTP--glucose-1-phosphate uridylyltransferase: H1R19_06975.
UDP-glucose <=> UDP-glucuronate. UDP-glucose + H2O + 2 NAD+ <=> UDP-glucuronate + 2 NADH + 2 H+ (R00286, EC 1.1.1.22). Catalysed by UDPglucose 6-dehydrogenase: H1R19_20720.
O-Phospho-L-serine <=> L-Serine. O-Phospho-L-serine + H2O <=> L-Serine + Orthophosphate (R00582, EC 3.1.3.3). Catalysed by phosphoserine phosphatase: serB (H1R19_15905).
Ethanol <=> Acetaldehyde. Ethanol + NADP+ <=> Acetaldehyde + NADPH + H+ (R00746, EC 1.1.1.2). Catalysed by alcohol dehydrogenase (NADP+): H1R19_21810.
Ethanol <=> Acetaldehyde. Ethanol + NAD+ <=> Acetaldehyde + NADH + H+ (R00754, EC 1.1.1.1). Catalysed by S-(hydroxymethyl)glutathione dehydrogenase / alcohol dehydrogenase: H1R19_15135; alcohol dehydrogenase, propanol-preferring: H1R19_12770, H1R19_16995, H1R19_20745.
D-Fructose 1-phosphate <=> Glycerone phosphate. D-Fructose 1-phosphate <=> Glycerone phosphate + D-Glyceraldehyde (R02568, EC 4.1.2.13). Catalysed by fructose-bisphosphate aldolase, class II: fbaA.
beta-D-Glucose <=> beta-D-Glucose 6-phosphate. ATP + beta-D-Glucose <=> ADP + beta-D-Glucose 6-phosphate (R01600, EC 2.7.1.2). Catalysed by glucokinase: H1R19_14675.
beta-D-Glucose <=> beta-D-Glucose 6-phosphate. Polyphosphate + beta-D-Glucose <=> Polyphosphate + beta-D-Glucose 6-phosphate (R02187, EC 2.7.1.63). Catalysed by polyphosphate glucokinase: H1R19_10775.
alpha-D-Glucose <=> alpha-D-Glucose 6-phosphate. ATP + alpha-D-Glucose <=> ADP + alpha-D-Glucose 6-phosphate (R01786, EC 2.7.1.2). Catalysed by glucokinase: H1R19_14675.
alpha-D-Glucose <=> alpha-D-Glucose 6-phosphate. Polyphosphate + alpha-D-Glucose <=> Polyphosphate + alpha-D-Glucose 6-phosphate (R02189, EC 2.7.1.63). Catalysed by polyphosphate glucokinase: H1R19_10775.
D-Glucose 1-phosphate <=> alpha-D-Glucose 6-phosphate (R00959, EC 5.4.2.2). Catalysed by phosphoglucomutase: H1R19_16615.
Butanal <=> Butanoyl-CoA. Butanal + CoA + NAD+ <=> Butanoyl-CoA + NADH + H+ (R01172, EC 1.2.1.10). Catalysed by acetaldehyde dehydrogenase: H1R19_03995, H1R19_16280.
Benzoyl phosphate <=> Benzoate. Benzoyl phosphate + H2O <=> Benzoate + Orthophosphate (R01421, EC 3.6.1.7). Catalysed by acylphosphatase: H1R19_09980.
Cholesterol <=> Cholest-4-en-3-one. Cholesterol + Oxygen <=> Cholest-4-en-3-one + Hydrogen peroxide (R01459, EC 1.1.3.6). Catalysed by cholesterol oxidase: H1R19_05590, H1R19_08305, H1R19_11555.
Cholest-4-en-3-one <=> Delta4-Dafachronic acid. Cholest-4-en-3-one + 6 Reduced ferredoxin + 6 H+ + 3 Oxygen <=> Delta4-Dafachronic acid + 6 Oxidized ferredoxin + 4 H2O (R11357, EC 1.14.15.29). Catalysed by cholest-4-en-3-one 26-monooxygenase: H1R19_18800, H1R19_18820.
Delta4-Dafachronic acid <=> (25S)-3-Oxocholest-4-en-26-oyl-CoA. ATP + Delta4-Dafachronic acid + CoA <=> AMP + Diphosphate + (25S)-3-Oxocholest-4-en-26-oyl-CoA (R10770, EC 6.2.1.42). Catalysed by 3-oxocholest-4-en-26-oate---CoA ligase: H1R19_03770, H1R19_18755.
(25S)-3-Oxocholest-4-en-26-oyl-CoA <=> 3-Oxocholest-4,24-dien-26-oyl-CoA. (25S)-3-Oxocholest-4-en-26-oyl-CoA + Acceptor <=> 3-Oxocholest-4,24-dien-26-oyl-CoA + Reduced acceptor (R13463, EC 1.3.99.-). Catalysed by 3-oxocholest-4-en-26-oyl-CoA dehydrogenase alpha subunit: H1R19_18715; 3-oxocholest-4-en-26-oyl-CoA dehydrogenase beta subunit: H1R19_18720.
(25R)-3-Oxocholest-4-en-26-oate <=> (25R)-3-Oxocholest-4-en-26-oyl-CoA. (25R)-3-Oxocholest-4-en-26-oate + ATP + CoA <=> (25R)-3-Oxocholest-4-en-26-oyl-CoA + AMP + Diphosphate (R13461, EC 6.2.1.42). Catalysed by 3-oxocholest-4-en-26-oate---CoA ligase: H1R19_03770, H1R19_18755.
Pyridoxamine <=> Pyridoxal. Pyridoxamine + H2O + Oxygen <=> Pyridoxal + Ammonia + Hydrogen peroxide (R01710, EC 1.4.3.5). Catalysed by pyridoxamine 5'-phosphate oxidase: pdxH (H1R19_06095), H1R19_19700.
Pyridoxine <=> Pyridoxal. Pyridoxine + Oxygen <=> Pyridoxal + Hydrogen peroxide (R01711, EC 1.4.3.5). Catalysed by pyridoxamine 5'-phosphate oxidase: pdxH, H1R19_19700.
L-Homoserine <=> O-Phospho-L-homoserine. ATP + L-Homoserine <=> ADP + O-Phospho-L-homoserine (R01771, EC 2.7.1.39). Catalysed by homoserine kinase: H1R19_09225.
O-Phospho-L-homoserine <=> L-Threonine. O-Phospho-L-homoserine + H2O <=> L-Threonine + Orthophosphate (R01466, EC 4.2.3.1). Catalysed by threonine synthase: H1R19_09220.
L-Homoserine <=> L-Aspartate 4-semialdehyde. L-Homoserine + NAD+ <=> L-Aspartate 4-semialdehyde + NADH + H+ (R01773, EC 1.1.1.3). Catalysed by homoserine dehydrogenase: H1R19_09215.
L-Homoserine <=> L-Aspartate 4-semialdehyde. L-Homoserine + NADP+ <=> L-Aspartate 4-semialdehyde + NADPH + H+ (R01775, EC 1.1.1.3). Catalysed by homoserine dehydrogenase: H1R19_09215.
L-Homoserine <=> O-Succinyl-L-homoserine. Succinyl-CoA + L-Homoserine <=> CoA + O-Succinyl-L-homoserine (R01777, EC 2.3.1.46). Catalysed by homoserine O-acetyltransferase/O-succinyltransferase: H1R19_08435.
Androstenedione <=> Androsta-1,4-diene-3,17-dione. Androstenedione + Acceptor <=> Androsta-1,4-diene-3,17-dione + Reduced acceptor (R09884, EC 1.3.99.4). Catalysed by 3-oxosteroid 1-dehydrogenase: H1R19_03800, H1R19_03935.
Androsta-1,4-diene-3,17-dione <=> 9alpha-Hydroxyandrosta-1,4-diene-3,17-dione. Androsta-1,4-diene-3,17-dione + 2 Reduced ferredoxin + 2 H+ + Oxygen <=> 9alpha-Hydroxyandrosta-1,4-diene-3,17-dione + 2 Oxidized ferredoxin + H2O (R09860, EC 1.14.15.30). Catalysed by 3-ketosteroid 9alpha-monooxygenase subunit A: H1R19_03895, H1R19_04045, H1R19_12650; 3-ketosteroid 9alpha-monooxygenase subunit B: H1R19_12715, H1R19_17950.
3-Hydroxy-9,10-secoandrosta-1,3,5(10)-triene-9,17-dione <=> 3,4-Dihydroxy-9,10-secoandrosta-1,3,5(10)-triene-9,17-dione. 3-Hydroxy-9,10-secoandrosta-1,3,5(10)-triene-9,17-dione + Reduced FMN + Oxygen <=> 3,4-Dihydroxy-9,10-secoandrosta-1,3,5(10)-triene-9,17-dione + FMN + H2O (R09819, EC 1.14.14.12). Catalysed by 3-hydroxy-9,10-secoandrosta-1,3,5(10)-triene-9,17-dione monooxygenase: H1R19_03900, H1R19_04050, H1R19_12680.
3,4-Dihydroxy-9,10-secoandrosta-1,3,5(10)-triene-9,17-dione <=> 3-Hydroxy-5,9,17-trioxo-4,5:9,10-disecoandrosta-1(10),2-dien-4-oate. 3,4-Dihydroxy-9,10-secoandrosta-1,3,5(10)-triene-9,17-dione + Oxygen <=> 3-Hydroxy-5,9,17-trioxo-4,5:9,10-disecoandrosta-1(10),2-dien-4-oate (R04597, EC 1.13.11.25). Catalysed by 3,4-dihydroxy-9,10-secoandrosta-1,3,5(10)-triene-9,17-dione 4,5-dioxygenase: H1R19_03905, H1R19_04055, bphC (H1R19_12675).
3-[(3aS,4S,7aS)-7a-Methyl-1,5-dioxo-octahydro-1H-inden-4-yl]propanoate <=> 3-[(3aS,4S,7aS)-7a-Methyl-1,5-dioxo-octahydro-1H-inden-4-yl]propanoyl-CoA. ATP + 3-[(3aS,4S,7aS)-7a-Methyl-1,5-dioxo-octahydro-1H-inden-4-yl]propanoate + CoA <=> AMP + Diphosphate + 3-[(3aS,4S,7aS)-7a-Methyl-1,5-dioxo-octahydro-1H-inden-4-yl]propanoyl-CoA (R10769, EC 6.2.1.41). Catalysed by HIP---CoA ligase: H1R19_18915.
3-[(3aS,4S,7aS)-7a-Methyl-1,5-dioxo-octahydro-1H-inden-4-yl]propanoyl-CoA <=> 3-[(3aS,4S,5R,7aS)-5-Hydroxy-7a-methyl-1-oxooctahydro-1H-inden-4-yl]propanoyl-CoA (R13475, EC 1.1.-.-). Catalysed by hydroxylacyl dehydrogenase: H1R19_18905.
(S)-Lactate <=> Pyruvate. (S)-Lactate + NAD+ <=> Pyruvate + NADH + H+ (R00703, EC 1.1.1.27). Catalysed by L-lactate dehydrogenase: H1R19_05075.
4-Hydroxyphenylacetate <=> 3,4-Dihydroxyphenylacetate. 4-Hydroxyphenylacetate + Oxygen + NADH + H+ <=> 3,4-Dihydroxyphenylacetate + NAD+ + H2O (R02698, EC 1.14.14.9). Catalysed by 4-hydroxyphenylacetate 3-monooxygenase: H1R19_06615, H1R19_07500.
N-Succinyl-LL-2,6-diaminoheptanedioate <=> LL-2,6-Diaminoheptanedioate. N-Succinyl-LL-2,6-diaminoheptanedioate + H2O <=> Succinate + LL-2,6-Diaminoheptanedioate (R02734, EC 3.5.1.18). Catalysed by succinyl-diaminopimelate desuccinylase: H1R19_16075, H1R19_17480.
LL-2,6-Diaminoheptanedioate <=> meso-2,6-Diaminoheptanedioate (R02735, EC 5.1.1.7). Catalysed by diaminopimelate epimerase: H1R19_10625.
meso-2,6-Diaminoheptanedioate <=> L-Lysine. meso-2,6-Diaminoheptanedioate <=> L-Lysine + CO2 (R00451, EC 4.1.1.20). Catalysed by diaminopimelate decarboxylase: lysA (H1R19_09210).
D-Fructose <=> D-Fructose 1-phosphate. Protein N(pi)-phospho-L-histidine + D-Fructose <=> Protein histidine + D-Fructose 1-phosphate (R03232, EC 2.7.1.202). Catalysed by fructose PTS system EIIBC or EIIC component: H1R19_10640.
2-Carboxy-2,5-dihydro-5-oxofuran-2-acetate <=> 3-Carboxy-cis,cis-muconate (R03307, EC 5.5.1.2). Catalysed by 3-carboxy-cis,cis-muconate cycloisomerase: H1R19_00990.
2-Carboxy-2,5-dihydro-5-oxofuran-2-acetate <=> 2-Oxo-2,3-dihydrofuran-5-acetate. 2-Carboxy-2,5-dihydro-5-oxofuran-2-acetate <=> 2-Oxo-2,3-dihydrofuran-5-acetate + CO2 (R03470, EC 4.1.1.44). Catalysed by 4-carboxymuconolactone decarboxylase: H1R19_00980, H1R19_18180; 3-oxoadipate enol-lactonase / 4-carboxymuconolactone decarboxylase: pcaC.
D-Allose 6-phosphate <=> D-Allulose 6-phosphate (R09030, EC 5.3.1.6). Catalysed by ribose 5-phosphate isomerase B: H1R19_09795.
3-Hydroxy-3-(4-methylpent-3-en-1-yl)glutaryl-CoA <=> 7-Methyl-3-oxo-6-octenoyl-CoA. 3-Hydroxy-3-(4-methylpent-3-en-1-yl)glutaryl-CoA <=> 7-Methyl-3-oxo-6-octenoyl-CoA + Acetate (R08090, EC 4.1.3.4). Catalysed by hydroxymethylglutaryl-CoA lyase: H1R19_13755.
7-Methyl-3-oxo-6-octenoyl-CoA <=> 5-Methylhex-4-enoyl-CoA + Acetyl-CoA. 7-Methyl-3-oxo-6-octenoyl-CoA + CoA <=> 5-Methylhex-4-enoyl-CoA + Acetyl-CoA (R08091, EC 2.3.1.16). Catalysed by acetyl-CoA acyltransferase: H1R19_02000, H1R19_05740, H1R19_06305, H1R19_07345, H1R19_18805, H1R19_18900, H1R19_19870, H1R19_19925.
(2E)-5-Methylhexa-2,4-dienoyl-CoA <=> 3-Hydroxy-5-methylhex-4-enoyl-CoA. (2E)-5-Methylhexa-2,4-dienoyl-CoA + H2O <=> 3-Hydroxy-5-methylhex-4-enoyl-CoA (R08093, EC 4.2.1.17). Catalysed by enoyl-CoA hydratase: H1R19_03865, H1R19_15870, H1R19_20035; 3-hydroxyacyl-CoA dehydrogenase / enoyl-CoA hydratase / 3-hydroxybutyryl-CoA epimerase: H1R19_21450.
3-Hydroxy-5-methylhex-4-enoyl-CoA <=> 5-Methyl-3-oxo-4-hexenoyl-CoA. 3-Hydroxy-5-methylhex-4-enoyl-CoA + NAD+ <=> 5-Methyl-3-oxo-4-hexenoyl-CoA + NADH + H+ (R08094, EC 1.1.1.35). Catalysed by 3-hydroxyacyl-CoA dehydrogenase / enoyl-CoA hydratase / 3-hydroxybutyryl-CoA epimerase: H1R19_21450.
5-Methyl-3-oxo-4-hexenoyl-CoA <=> 3-Methylcrotonyl-CoA. 5-Methyl-3-oxo-4-hexenoyl-CoA + CoA <=> 3-Methylcrotonyl-CoA + Acetyl-CoA (R08095, EC 2.3.1.16). Catalysed by acetyl-CoA acyltransferase: H1R19_02000, H1R19_05740, H1R19_06305, H1R19_07345, H1R19_18805, H1R19_18900, H1R19_19870, H1R19_19925.
O-Phospho-L-serine <=> 3-Phosphonooxypyruvate. O-Phospho-L-serine + 2-Oxoglutarate <=> 3-Phosphonooxypyruvate + L-Glutamate (R04173, EC 2.6.1.52). Catalysed by phosphoserine aminotransferase: H1R19_06070.
2,3,4,5-Tetrahydrodipicolinate <=> (2S,4S)-4-Hydroxy-2,3,4,5-tetrahydrodipicolinate. 2,3,4,5-Tetrahydrodipicolinate + NAD+ + H2O <=> (2S,4S)-4-Hydroxy-2,3,4,5-tetrahydrodipicolinate + NADH + H+ (R04198, EC 1.17.1.8). Catalysed by 4-hydroxy-tetrahydrodipicolinate reductase: H1R19_10440, H1R19_20605.
2,3,4,5-Tetrahydrodipicolinate <=> (2S,4S)-4-Hydroxy-2,3,4,5-tetrahydrodipicolinate. 2,3,4,5-Tetrahydrodipicolinate + NADP+ + H2O <=> (2S,4S)-4-Hydroxy-2,3,4,5-tetrahydrodipicolinate + NADPH + H+ (R04199, EC 1.17.1.8). Catalysed by 4-hydroxy-tetrahydrodipicolinate reductase: H1R19_10440, H1R19_20605.
2,3,4,5-Tetrahydrodipicolinate <=> N-Succinyl-2-L-amino-6-oxoheptanedioate. Succinyl-CoA + 2,3,4,5-Tetrahydrodipicolinate + H2O <=> CoA + N-Succinyl-2-L-amino-6-oxoheptanedioate (R04365, EC 2.3.1.117). Catalysed by 2,3,4,5-tetrahydropyridine-2,6-dicarboxylate N-succinyltransferase: dapD (H1R19_16085).
N-Succinyl-LL-2,6-diaminoheptanedioate <=> N-Succinyl-2-L-amino-6-oxoheptanedioate. N-Succinyl-LL-2,6-diaminoheptanedioate + 2-Oxoglutarate <=> N-Succinyl-2-L-amino-6-oxoheptanedioate + L-Glutamate (R04475, EC 2.6.1.17). Catalysed by acetylornithine/N-succinyldiaminopimelate aminotransferase: H1R19_13640; N-succinyldiaminopimelate aminotransferase: H1R19_05830.
Chloroacetaldehyde <=> Chloroacetic acid. Chloroacetaldehyde + NAD+ + H2O <=> Chloroacetic acid + NADH + H+ (R05286, EC 1.2.1.3). Catalysed by aldehyde dehydrogenase (NAD+): H1R19_00420, H1R19_02850, H1R19_03215, H1R19_04230, H1R19_06275, H1R19_06635, H1R19_07780, H1R19_18165, H1R19_18245, H1R19_19945, H1R19_21120.
Chloroacetic acid <=> Glycolate. Chloroacetic acid + H2O <=> Glycolate + Hydrochloric acid (R05287, EC 3.8.1.2). Catalysed by 2-haloacid dehalogenase: H1R19_02145.
trans-3-Chloro-2-propene-1-ol <=> trans-3-Chloroallyl aldehyde. trans-3-Chloro-2-propene-1-ol + NAD+ <=> trans-3-Chloroallyl aldehyde + NADH + H+ (R05233, EC 1.1.1.1). Catalysed by S-(hydroxymethyl)glutathione dehydrogenase / alcohol dehydrogenase: H1R19_15135; alcohol dehydrogenase, propanol-preferring: H1R19_12770, H1R19_16995, H1R19_20745.
trans-3-Chloroallyl aldehyde <=> trans-3-Chloroacrylic acid. trans-3-Chloroallyl aldehyde + H2O <=> trans-3-Chloroacrylic acid + 2 H+ (R05237, EC 1.2.1.3). Catalysed by aldehyde dehydrogenase (NAD+): H1R19_00420, H1R19_02850, H1R19_03215, H1R19_04230, H1R19_06275, H1R19_06635, H1R19_07780, H1R19_18165, H1R19_18245, H1R19_19945, H1R19_21120.
cis-3-Chloro-2-propene-1-ol <=> cis-3-Chloroallyl aldehyde. cis-3-Chloro-2-propene-1-ol + NAD+ <=> cis-3-Chloroallyl aldehyde + NADH + H+ (R05234, EC 1.1.1.1). Catalysed by S-(hydroxymethyl)glutathione dehydrogenase / alcohol dehydrogenase: H1R19_15135; alcohol dehydrogenase, propanol-preferring: H1R19_12770, H1R19_16995, H1R19_20745.
cis-3-Chloroallyl aldehyde <=> cis-3-Chloroacrylic acid. cis-3-Chloroallyl aldehyde + H2O <=> cis-3-Chloroacrylic acid + 2 H+ (R05238, EC 1.2.1.3). Catalysed by aldehyde dehydrogenase (NAD+): H1R19_00420, H1R19_02850, H1R19_03215, H1R19_04230, H1R19_06275, H1R19_06635, H1R19_07780, H1R19_18165, H1R19_18245, H1R19_19945, H1R19_21120.
Phenylacetaldehyde <=> Phenylacetic acid. Phenylacetaldehyde + NAD+ + H2O <=> Phenylacetic acid + NADH + H+ (R02536, EC 1.2.1.39). Catalysed by phenylacetaldehyde dehydrogenase: H1R19_18055.
Benzoylacetyl-CoA <=> Benzoyl-CoA. Benzoylacetyl-CoA + CoA <=> Benzoyl-CoA + Acetyl-CoA (R05506, EC 2.3.1.16). Catalysed by acetyl-CoA acyltransferase: H1R19_02000, H1R19_05740, H1R19_06305, H1R19_07345, H1R19_18805, H1R19_18900, H1R19_19870, H1R19_19925.
Phenylpropanoate <=> cis-3-(Carboxy-ethyl)-3,5-cyclo-hexadiene-1,2-diol. Phenylpropanoate + Oxygen + NADH + H+ <=> cis-3-(Carboxy-ethyl)-3,5-cyclo-hexadiene-1,2-diol + NAD+ (R06782, EC 1.14.12.19). Catalysed by 3-phenylpropionate/trans-cinnamate dioxygenase ferredoxin reductase component: H1R19_03835, H1R19_22225.
4-Chlorocatechol <=> 3-Chloro-cis,cis-muconate. 4-Chlorocatechol + Oxygen <=> 3-Chloro-cis,cis-muconate (R04258, EC 1.13.11.1). Catalysed by catechol 1,2-dioxygenase: catA.
Cyanuric acid <=> 1-Carboxybiuret. Cyanuric acid + H2O <=> 1-Carboxybiuret (R12332, EC 3.5.2.15). Catalysed by cyanuric acid amidohydrolase: H1R19_12940.
Urea-1-carboxylate <=> CO2. Urea-1-carboxylate + H2O <=> 2 CO2 + 2 Ammonia (R00005, EC 3.5.1.54). Catalysed by allophanate hydrolase: H1R19_15225, atzF (H1R19_18450).
Biuret <=> Urea-1-carboxylate. Biuret + H2O <=> Urea-1-carboxylate + Ammonia (R05563, EC 3.5.1.84). Catalysed by biuret amidohydrolase: H1R19_20995.
(R)-Limonene <=> Limonene-1,2-epoxide. (R)-Limonene + NADH + Oxygen + H+ <=> Limonene-1,2-epoxide + NAD+ + H2O (R06398, EC 1.14.13.107). Catalysed by limonene 1,2-monooxygenase: H1R19_12205.
Limonene-1,2-epoxide <=> Limonene-1,2-diol. Limonene-1,2-epoxide + H2O <=> Limonene-1,2-diol (R05784, EC 3.3.2.8). Catalysed by limonene-1,2-epoxide hydrolase: H1R19_07475, H1R19_10995.
4'-Hydroxyacetophenone <=> 4-Hydroxyphenyl acetate. 4'-Hydroxyacetophenone + NADPH + H+ + Oxygen <=> 4-Hydroxyphenyl acetate + NADP+ + H2O (R06892, EC 1.14.13.84). Catalysed by 4-hydroxyacetophenone monooxygenase: H1R19_00410, H1R19_10915, H1R19_19295.
1-Hydroxymethylnaphthalene <=> 1-Naphthaldehyde. 1-Hydroxymethylnaphthalene + NAD+ <=> 1-Naphthaldehyde + NADH + H+ (R06917, EC 1.1.1.1). Catalysed by S-(hydroxymethyl)glutathione dehydrogenase / alcohol dehydrogenase: H1R19_15135; alcohol dehydrogenase, propanol-preferring: H1R19_12770, H1R19_16995, H1R19_20745.
(2-Naphthyl)methanol <=> 2-Naphthaldehyde. (2-Naphthyl)methanol + NAD+ <=> 2-Naphthaldehyde + NADH + H+ (R06927, EC 1.1.1.1). Catalysed by S-(hydroxymethyl)glutathione dehydrogenase / alcohol dehydrogenase: H1R19_15135; alcohol dehydrogenase, propanol-preferring: H1R19_12770, H1R19_16995, H1R19_20745.
2-Phenylacetamide <=> Phenylacetic acid. 2-Phenylacetamide + H2O <=> Phenylacetic acid + Ammonia (R02540, EC 3.5.1.4). Catalysed by amidase: H1R19_02945, H1R19_17465, H1R19_21830, H1R19_22110.
Thiobenzamide <=> Thiobenzamide S-oxide. Thiobenzamide + Oxygen + NADPH + H+ <=> Thiobenzamide S-oxide + NADP+ + H2O (R07836, EC 1.14.13.-). Catalysed by monooxygenase: H1R19_12725.
Thiobenzamide S-oxide <=> Thiobenzamide S,S-dioxide. Thiobenzamide S-oxide + NADPH + H+ + Oxygen <=> Thiobenzamide S,S-dioxide + NADP+ + H2O (R07837, EC 1.14.13.-). Catalysed by monooxygenase: H1R19_12725.
Benzamide <=> Benzoate. Benzamide + H2O <=> Benzoate + Ammonia (R05590, EC 3.5.1.4). Catalysed by amidase: H1R19_02945, H1R19_17465, H1R19_21830, H1R19_22110.
2-Fluorobenzoate <=> 2-Fluorocyclohexadiene-cis,cis-1,2-diol-1-carboxylate. 2-Fluorobenzoate + NADH + H+ + Oxygen <=> 2-Fluorocyclohexadiene-cis,cis-1,2-diol-1-carboxylate + NAD+ (R08100, EC 1.14.12.10). Catalysed by benzoate/toluate 1,2-dioxygenase subunit alpha: benA; benzoate/toluate 1,2-dioxygenase subunit beta: benB; benzoate/toluate 1,2-dioxygenase reductase component: H1R19_20000.
2-Fluorobenzoate <=> 6-Fluorocyclohexadiene-cis,cis-1,2-diol-1-carboxylate. 2-Fluorobenzoate + NADH + H+ + Oxygen <=> 6-Fluorocyclohexadiene-cis,cis-1,2-diol-1-carboxylate + NAD+ (R08101, EC 1.14.12.10). Catalysed by benzoate/toluate 1,2-dioxygenase subunit alpha: benA; benzoate/toluate 1,2-dioxygenase subunit beta: benB; benzoate/toluate 1,2-dioxygenase reductase component: H1R19_20000.
3-Fluorocatechol <=> 2-Fluoro-cis,cis-muconate. 3-Fluorocatechol + Oxygen <=> 2-Fluoro-cis,cis-muconate (R08114, EC 1.13.11.1). Catalysed by catechol 1,2-dioxygenase: catA.
4-Fluorocatechol <=> 3-Fluoro-cis,cis-muconate. 4-Fluorocatechol + Oxygen <=> 3-Fluoro-cis,cis-muconate (R08115, EC 1.13.11.1). Catalysed by catechol 1,2-dioxygenase: catA.
3-Fluorobenzoate <=> 3-Fluorocyclohexadiene-cis,cis-1,2-diol-1-carboxylate. 3-Fluorobenzoate + NADH + Oxygen + H+ <=> 3-Fluorocyclohexadiene-cis,cis-1,2-diol-1-carboxylate + NAD+ (R08108, EC 1.14.12.10). Catalysed by benzoate/toluate 1,2-dioxygenase subunit alpha: benA; benzoate/toluate 1,2-dioxygenase subunit beta: benB; benzoate/toluate 1,2-dioxygenase reductase component: H1R19_20000.
3-Fluorobenzoate <=> 5-Fluorocyclohexadiene-cis,cis-1,2-diol-1-carboxylate. 3-Fluorobenzoate + NADH + H+ + Oxygen <=> 5-Fluorocyclohexadiene-cis,cis-1,2-diol-1-carboxylate + NAD+ (R08109, EC 1.14.12.10). Catalysed by benzoate/toluate 1,2-dioxygenase subunit alpha: benA; benzoate/toluate 1,2-dioxygenase subunit beta: benB; benzoate/toluate 1,2-dioxygenase reductase component: H1R19_20000.
4-Fluorobenzoate <=> 4-Fluorocyclohexadiene-cis,cis-1,2-diol-1-carboxylate. 4-Fluorobenzoate + NADH + H+ + Oxygen <=> 4-Fluorocyclohexadiene-cis,cis-1,2-diol-1-carboxylate + NAD+ (R08110, EC 1.14.12.10). Catalysed by benzoate/toluate 1,2-dioxygenase subunit alpha: benA; benzoate/toluate 1,2-dioxygenase subunit beta: benB; benzoate/toluate 1,2-dioxygenase reductase component: H1R19_20000.
Tetrachlorocatechol <=> Tetrachloro-cis,cis-muconate. Tetrachlorocatechol + Oxygen <=> Tetrachloro-cis,cis-muconate (R09134, EC 1.13.11.1). Catalysed by catechol 1,2-dioxygenase: catA.
(S)-Limonene <=> (4S)-Limonene-1,2-epoxide. (S)-Limonene + NADH + H+ + Oxygen <=> (4S)-Limonene-1,2-epoxide + NAD+ + H2O (R09385, EC 1.14.13.107). Catalysed by limonene 1,2-monooxygenase: H1R19_12205.
(4S)-Limonene-1,2-epoxide <=> (1R,2R,4S)-Limonene-1,2-diol. (4S)-Limonene-1,2-epoxide + H2O <=> (1R,2R,4S)-Limonene-1,2-diol (R09387, EC 3.3.2.8). Catalysed by limonene-1,2-epoxide hydrolase: H1R19_07475, H1R19_10995.
(S)-Limonene <=> (4S)-Limonene-1,2-epoxide. (S)-Limonene + NADPH + Oxygen + H+ <=> (4S)-Limonene-1,2-epoxide + NADP+ + H2O (R09389, EC 1.14.13.107). Catalysed by limonene 1,2-monooxygenase: H1R19_12205.
(R)-Limonene <=> Limonene-1,2-epoxide. (R)-Limonene + NADPH + Oxygen + H+ <=> Limonene-1,2-epoxide + NADP+ + H2O (R09393, EC 1.14.13.107). Catalysed by limonene 1,2-monooxygenase: H1R19_12205.
5-Androstene-3,17-dione <=> Androstenedione (R09955, EC 5.3.3.1). Catalysed by steroid Delta-isomerase: H1R19_03805, H1R19_18795, H1R19_22780.
Methanesulfonic acid <=> Sulfite. Methanesulfonic acid + Reduced FMN + Oxygen <=> FMN + Sulfite + H2O + Formaldehyde (R10206, EC 1.14.14.34, 1.14.14.5). Catalysed by FMN reductase: H1R19_17735, H1R19_19710, H1R19_22070; alkanesulfonate monooxygenase: H1R19_07675.
3,24-Dioxocholest-4-en-26-oyl-CoA <=> 3-Oxochol-4-en-24-oyl-CoA. 3,24-Dioxocholest-4-en-26-oyl-CoA + CoA <=> 3-Oxochol-4-en-24-oyl-CoA + Propanoyl-CoA (R13467, EC 2.3.1.16). Catalysed by acetyl-CoA acyltransferase: H1R19_02000, H1R19_05740, H1R19_06305, H1R19_07345, H1R19_18805, H1R19_18900, H1R19_19870, H1R19_19925.
3-Oxochol-4-en-24-oyl-CoA <=> 3-Oxochol-4,22-dien-24-oyl-CoA. 3-Oxochol-4-en-24-oyl-CoA + Acceptor <=> 3-Oxochol-4,22-dien-24-oyl-CoA + Reduced acceptor (R13468, EC 1.3.99.-). Catalysed by 3-oxochol-4-en-24-oyl-CoA dehydrogenase: H1R19_03740.
(22S)-Hydroxy-3-oxochol-4-en-24-oyl-CoA <=> 3,22-Dioxochol-4-en-24-oyl-CoA. (22S)-Hydroxy-3-oxochol-4-en-24-oyl-CoA + NAD+ <=> 3,22-Dioxochol-4-en-24-oyl-CoA + NADH + H+ (R13470, EC 1.1.1.-). Catalysed by (22S)-hydroxy-3-oxochol-4-en-24-oyl-CoA dehydrogenase: H1R19_18705.
3,22-Dioxochol-4-en-24-oyl-CoA <=> 3-Oxopregnene-20-carboxyl-CoA. 3,22-Dioxochol-4-en-24-oyl-CoA + CoA <=> 3-Oxopregnene-20-carboxyl-CoA + Acetyl-CoA (R13471, EC 2.3.1.16). Catalysed by acetyl-CoA acyltransferase: H1R19_02000, H1R19_05740, H1R19_06305, H1R19_07345, H1R19_18805, H1R19_18900, H1R19_19870, H1R19_19925.
3-Oxo-4,17-pregnadiene-20-carboxyl-CoA <=> 17-Hydroxy-3-oxo-4-pregnene-20-carboxyl-CoA. 3-Oxo-4,17-pregnadiene-20-carboxyl-CoA + H2O <=> 17-Hydroxy-3-oxo-4-pregnene-20-carboxyl-CoA (R13473, EC 4.2.1.-). Catalysed by 3-oxo-4,17-pregnadiene-20-carboxyl-CoA hydratase alpha subunit: H1R19_03755; 3-oxo-4,17-pregnadiene-20-carboxyl-CoA hydratase beta subunit: H1R19_03760.
17-Hydroxy-3-oxo-4-pregnene-20-carboxyl-CoA <=> Androstenedione. 17-Hydroxy-3-oxo-4-pregnene-20-carboxyl-CoA <=> Androstenedione + Propanoyl-CoA (R13474, EC 4.1.3.-). Catalysed by 17-hydroxy-3-oxo-4-pregnene-20-carboxyl-CoA lyase: H1R19_03765.
(2E)-3-[(3aS,4S,5R,7aS)-5-Hydroxy-7a-methyl-1-oxooctahydro-1H-inden-4-yl]prop-2-enoyl-CoA <=> 3-[(3aS,4S,5R,7aS)-5-Hydroxy-7a-methyl-1-oxooctahydro-1H-inden-4-yl]-3-hydroxypropanoyl-CoA. (2E)-3-[(3aS,4S,5R,7aS)-5-Hydroxy-7a-methyl-1-oxooctahydro-1H-inden-4-yl]prop-2-enoyl-CoA + H2O <=> 3-[(3aS,4S,5R,7aS)-5-Hydroxy-7a-methyl-1-oxooctahydro-1H-inden-4-yl]-3-hydroxypropanoyl-CoA (R13477, EC 4.2.1.-). Catalysed by enoyl-CoA hydratase: H1R19_03260.
3-[(3aS,4S,5R,7aS)-5-Hydroxy-7a-methyl-1-oxooctahydro-1H-inden-4-yl]-3-oxopropanoyl-CoA <=> (3aS,4S,5R,7aS)-5-Hydroxy-7a-methyl-1-oxooctahydro-1H-indene-4-carboxyl-CoA + Acetyl-CoA. 3-[(3aS,4S,5R,7aS)-5-Hydroxy-7a-methyl-1-oxooctahydro-1H-inden-4-yl]-3-oxopropanoyl-CoA + CoA <=> (3aS,4S,5R,7aS)-5-Hydroxy-7a-methyl-1-oxooctahydro-1H-indene-4-carboxyl-CoA + Acetyl-CoA (R13479, EC 2.3.1.16). Catalysed by acetyl-CoA acyltransferase: H1R19_02000, H1R19_05740, H1R19_06305, H1R19_07345, H1R19_18805, H1R19_18900, H1R19_19870, H1R19_19925.
(3aS,4S,5R,7aS)-5-Hydroxy-7a-methyl-1-oxooctahydro-1H-indene-4-carboxyl-CoA <=> (7aS)-7a-Methyl-1,5-dioxo-2,3,5,6,7,7a-hexahydro-1H-indene-4-carboxyl-CoA (R13480). Catalysed by hydroxylacyl dehydrogenase: H1R19_18905; acyl-CoA dehydrogenase: H1R19_18875.
(3R)-2-(2-carboxyethyl)-3-methyl-6-oxocyclohex-1-ene-1-carboxyl-CoA <=> 9-Carboxy-6-methyl-3,7-dioxononanoyl-CoA. (3R)-2-(2-carboxyethyl)-3-methyl-6-oxocyclohex-1-ene-1-carboxyl-CoA + H2O <=> 9-Carboxy-6-methyl-3,7-dioxononanoyl-CoA (R13482, EC 4.1.-.-). Catalysed by COCHEA-CoA hydrolase alpha subunit: H1R19_18865; COCHEA-CoA hydrolase beta subunit: H1R19_18870.
9-Carboxy-6-methyl-3,7-dioxononanoyl-CoA <=> 7-Carboxy-4-methyl-5-oxoheptanoyl-CoA. 9-Carboxy-6-methyl-3,7-dioxononanoyl-CoA + CoA <=> 7-Carboxy-4-methyl-5-oxoheptanoyl-CoA + Acetyl-CoA (R13483, EC 2.3.1.16). Catalysed by acetyl-CoA acyltransferase: H1R19_02000, H1R19_05740, H1R19_06305, H1R19_07345, H1R19_18805, H1R19_18900, H1R19_19870, H1R19_19925.
Guanidine <=> Carboxyguanidine. ATP + Guanidine + HCO3- <=> ADP + Orthophosphate + Carboxyguanidine (R13626, EC 6.3.4.26). Catalysed by urea/guanidine carboxylase: H1R19_05050, H1R19_18455.
Carboxyguanidine <=> Urea-1-carboxylate. Carboxyguanidine + H2O <=> Urea-1-carboxylate + Ammonia (R13628, EC 3.5.1.140). Catalysed by carboxyguanidine deiminase: H1R19_18465; carboxyguanidine deiminase: H1R19_18460.
Triuret <=> 1-Carboxybiuret. Triuret + H2O <=> 1-Carboxybiuret + Ammonia (R13636, EC 3.5.2.-). Catalysed by triuret hydrolase: H1R19_15220.

Other genes on the map
H1R19_01480: CoA transferase [K01796; EC 5.1.99.4]
H1R19_05745: CoA transferase [K01796; EC 5.1.99.4]
H1R19_10935: CoA transferase [K01796; EC 5.1.99.4]
H1R19_17915: CoA transferase [K01796; EC 5.1.99.4]
H1R19_03830: 2Fe-2S iron-sulfur cluster binding domain-containing protein [K04755]
H1R19_22220: 2Fe-2S iron-sulfur cluster binding domain-containing protein [K04755]
sfnG (H1R19_07680): dimethyl sulfone monooxygenase SfnG [K17228; EC 1.14.14.35]
H1R19_03745: acyl-CoA/acyl-ACP dehydrogenase [K22821; EC 1.3.99.-]
H1R19_03750: acyl-CoA dehydrogenase family protein [K22822; EC 1.3.99.-]
H1R19_03795: MaoC family dehydratase N-terminal domain-containing protein [K28218; EC 4.2.1.-]
H1R19_04085: acyl-CoA dehydrogenase family protein [K28221; EC 1.3.99.-]
H1R19_18910: acyl-CoA dehydrogenase family protein [K28222; EC 1.3.99.-]
H1R19_18850: SDR family NAD(P)-dependent oxidoreductase [K28225; EC 1.1.-.-]
H1R19_18860: enoyl-CoA hydratase family protein [K28227; EC 4.1.-.-]
H1R19_04095: acyl-CoA dehydrogenase family protein [K28230; EC 1.3.99.-]
H1R19_04090: acyl-CoA/acyl-ACP dehydrogenase [K28231; EC 1.3.99.-]
H1R19_04100: enoyl-CoA hydratase [K28232; EC 4.2.1.-]

Modules complete in this genome
Ectoine biosynthesis, aspartate => ectoine (M00033)
Pentose phosphate pathway (Pentose phosphate cycle) (M00004)
Pentose phosphate pathway, oxidative phase, glucose-6P => ribulose-5P (M00006)
Pentose phosphate pathway, non-oxidative phase, fructose-6P => ribose-5P (M00007)
Assimilatory sulfate reduction, sulfate => H2S (M00176)
Dissimilatory nitrate reduction, nitrate => ammonia (M00530)
Phosphate acetyltransferase-acetate kinase pathway, acetyl-CoA => acetate (M00579)
